One subsystem of SRR9205638.asm1 (Gibbons-Lab/2021_microbiome_course_data), a genome-scale metabolic model of an organism or community that the file does not name: 6 reactions and 2 genes.
The model file names no subsystems; reactions are grouped by the subsystem or pathway that their identifiers have in BiGG, VMH, KEGG or MetaCyc, so a group may be only a fragment of its pathway.

reaction | equation | compartment | EC | gene rule | PMID
4-hydroxybenzoate--coenzyme A ligase | 4-Hydroxybenzoate + ATP + CoA -> 4 hydroxybenoyl CoA + AMP + Diphosphate | cytosol | 6.2.1.27 | k141_2_140 | -
Succinyl:4-hydroxybenzoate CoA transferase | 4-Hydroxybenzoate + Succinyl-CoA <-> 4 hydroxybenoyl CoA + Succinate | cytosol | - | k141_38_4 | -
Succinyl:benzoate CoA transferase | Benzoate + 4 H+ + Succinyl-CoA <-> Benzoyl-CoA + Succinate | cytosol | - | k141_38_4 | -
Benzoylsuccinyl-CoA thiolase | CoA + 4 H+ + O-Succinylbenzoyl-CoA <-> Benzoyl-CoA + Succinyl-CoA | cytosol | - | - | -
Benzaldehyde dehydrogenase | Benzaldehyde + H2O + NAD+ <-> Benzoate + 2 H+ + NADH | cytosol | 1.2.1.28, 1.2.1.29 | - | -
Benzoate CoA ligase | ATP + Benzoate + CoA + 4 H+ -> AMP + Benzoyl-CoA + Diphosphate | cytosol | 6.2.1.25 | k141_2_140 | -

Genes: k141_2_140, k141_38_4

Subsystem: Aromatic Compound degradation